Microbial metabolism in diverse environments - Streptomyces malaysiensis subsp. malaysiensis DSM 4137 (part 3 of 3)
KEGG pathway smal01120
Organism: Streptomyces malaysiensis subsp. malaysiensis DSM 4137 (Prokaryotes > Bacteria > Actinomycetota > Streptomyces)
Genes are placed on KEGG's reference pathway by orthology. The organism may not use every step.

## Further reactions
* myo-Inositol <=> 2,4,6/3,5-Pentahydroxycyclohexanone. myo-Inositol + NAD+ <=> 2,4,6/3,5-Pentahydroxycyclohexanone + NADH + H+ (R01183, EC 1.1.1.18). Catalysed by myo-inositol 2-dehydrogenase / D-chiro-inositol 1-dehydrogenase: SMALA_0395, SMALA_2751, SMALA_7521.
* 2,4,6/3,5-Pentahydroxycyclohexanone <=> 3D-3,5/4-Trihydroxycyclohexane-1,2-dione. 2,4,6/3,5-Pentahydroxycyclohexanone <=> 3D-3,5/4-Trihydroxycyclohexane-1,2-dione + H2O (R02782, EC 4.2.1.44). Catalysed by inosose dehydratase: SMALA_2750.
* 3D-3,5/4-Trihydroxycyclohexane-1,2-dione <=> 5-Deoxy-D-glucuronate. 3D-3,5/4-Trihydroxycyclohexane-1,2-dione + H2O <=> 5-Deoxy-D-glucuronate (R08603, EC 3.7.1.22). Catalysed by 3D-(3,5/4)-trihydroxycyclohexane-1,2-dione acylhydrolase (decyclizing): SMALA_2743.
* 5-Deoxy-D-glucuronate <=> 2-Deoxy-5-keto-D-gluconic acid (R08503, EC 5.3.1.30). Catalysed by 5-deoxy-glucuronate isomerase: SMALA_2744.
* 2-Deoxy-5-keto-D-gluconic acid <=> 2-Deoxy-5-keto-D-gluconic acid 6-phosphate. 2-Deoxy-5-keto-D-gluconic acid + ATP <=> 2-Deoxy-5-keto-D-gluconic acid 6-phosphate + ADP (R05661, EC 2.7.1.92). Catalysed by 5-dehydro-2-deoxygluconokinase: SMALA_2746.
* Benzoyl phosphate <=> Benzoate. Benzoyl phosphate + H2O <=> Benzoate + Orthophosphate (R01421, EC 3.6.1.7). Catalysed by acylphosphatase: SMALA_5541.
* Cholesterol <=> Cholest-4-en-3-one. Cholesterol + Oxygen <=> Cholest-4-en-3-one + Hydrogen peroxide (R01459, EC 1.1.3.6). Catalysed by cholesterol oxidase: SMALA_3374.
* Cholest-4-en-3-one <=> Delta4-Dafachronic acid. Cholest-4-en-3-one + 6 Reduced ferredoxin + 6 H+ + 3 Oxygen <=> Delta4-Dafachronic acid + 6 Oxidized ferredoxin + 4 H2O (R11357, EC 1.14.15.29). Catalysed by cholest-4-en-3-one 26-monooxygenase: SMALA_2275.
* Delta4-Dafachronic acid <=> (25S)-3-Oxocholest-4-en-26-oyl-CoA. ATP + Delta4-Dafachronic acid + CoA <=> AMP + Diphosphate + (25S)-3-Oxocholest-4-en-26-oyl-CoA (R10770, EC 6.2.1.42). Catalysed by 3-oxocholest-4-en-26-oate---CoA ligase: SMALA_0723.
* (25S)-3-Oxocholest-4-en-26-oyl-CoA <=> 3-Oxocholest-4,24-dien-26-oyl-CoA. (25S)-3-Oxocholest-4-en-26-oyl-CoA + Acceptor <=> 3-Oxocholest-4,24-dien-26-oyl-CoA + Reduced acceptor (R13463, EC 1.3.99.-). Catalysed by 3-oxocholest-4-en-26-oyl-CoA dehydrogenase alpha subunit: SMALA_0735; 3-oxocholest-4-en-26-oyl-CoA dehydrogenase beta subunit: SMALA_3933.
* (25R)-3-Oxocholest-4-en-26-oate <=> (25R)-3-Oxocholest-4-en-26-oyl-CoA. (25R)-3-Oxocholest-4-en-26-oate + ATP + CoA <=> (25R)-3-Oxocholest-4-en-26-oyl-CoA + AMP + Diphosphate (R13461, EC 6.2.1.42). Catalysed by 3-oxocholest-4-en-26-oate---CoA ligase: SMALA_0723.
* Pyridoxine <=> Pyridoxal. Pyridoxine + NADP+ <=> Pyridoxal + NADPH + H+ (R01708, EC 1.1.1.65). Catalysed by pyridoxine 4-dehydrogenase: SMALA_4222, SMALA_4506, SMALA_7785.
* Pyridoxamine <=> Pyridoxal. Pyridoxamine + H2O + Oxygen <=> Pyridoxal + Ammonia + Hydrogen peroxide (R01710, EC 1.4.3.5). Catalysed by pyridoxamine 5'-phosphate oxidase: SMALA_3401, SMALA_4558.
* Pyridoxine <=> Pyridoxal. Pyridoxine + Oxygen <=> Pyridoxal + Hydrogen peroxide (R01711, EC 1.4.3.5). Catalysed by pyridoxamine 5'-phosphate oxidase: SMALA_3401, SMALA_4558.
* L-Homoserine <=> O-Phospho-L-homoserine. ATP + L-Homoserine <=> ADP + O-Phospho-L-homoserine (R01771, EC 2.7.1.39). Catalysed by homoserine kinase: SMALA_5301.
* O-Phospho-L-homoserine <=> L-Threonine. O-Phospho-L-homoserine + H2O <=> L-Threonine + Orthophosphate (R01466, EC 4.2.3.1). Catalysed by threonine synthase: SMALA_2154, SMALA_3467, SMALA_5300.
* L-Threonine <=> Glycine. L-Threonine <=> Glycine + Acetaldehyde (R00751, EC 4.1.2.48). Catalysed by threonine aldolase: SMALA_0803.
* L-Homoserine <=> L-Aspartate 4-semialdehyde. L-Homoserine + NAD+ <=> L-Aspartate 4-semialdehyde + NADH + H+ (R01773, EC 1.1.1.3). Catalysed by homoserine dehydrogenase: SMALA_3358, SMALA_5299.
* L-Homoserine <=> L-Aspartate 4-semialdehyde. L-Homoserine + NADP+ <=> L-Aspartate 4-semialdehyde + NADPH + H+ (R01775, EC 1.1.1.3). Catalysed by homoserine dehydrogenase: SMALA_3358, SMALA_5299.
* 3-Hydroxy-9,10-secoandrosta-1,3,5(10)-triene-9,17-dione <=> 3,4-Dihydroxy-9,10-secoandrosta-1,3,5(10)-triene-9,17-dione. 3-Hydroxy-9,10-secoandrosta-1,3,5(10)-triene-9,17-dione + Reduced FMN + Oxygen <=> 3,4-Dihydroxy-9,10-secoandrosta-1,3,5(10)-triene-9,17-dione + FMN + H2O (R09819, EC 1.14.14.12). Catalysed by 3-hydroxy-9,10-secoandrosta-1,3,5(10)-triene-9,17-dione monooxygenase: SMALA_8231.
* Links 3-Hydroxy-5,9,17-trioxo-4,5:9,10-disecoandrosta-1(10),2-dien-4-oate and 3-[(3aS,4S,7aS)-7a-Methyl-1,5-dioxo-octahydro-1H-inden-4-yl]propanoate. 3-Hydroxy-5,9,17-trioxo-4,5:9,10-disecoandrosta-1(10),2-dien-4-oate + H2O <=> 3-[(3aS,4S,7aS)-7a-Methyl-1,5-dioxo-octahydro-1H-inden-4-yl]propanoate + (2Z,4Z)-2-Hydroxyhexa-2,4-dienoate (R09883, EC 3.7.1.17). Catalysed by 4,5:9,10-diseco-3-hydroxy-5,9,17-trioxoandrosta-1(10),2-diene-4-oate hydrolase: SMALA_0968, SMALA_1212.
* 3-[(3aS,4S,7aS)-7a-Methyl-1,5-dioxo-octahydro-1H-inden-4-yl]propanoate <=> 3-[(3aS,4S,7aS)-7a-Methyl-1,5-dioxo-octahydro-1H-inden-4-yl]propanoyl-CoA. ATP + 3-[(3aS,4S,7aS)-7a-Methyl-1,5-dioxo-octahydro-1H-inden-4-yl]propanoate + CoA <=> AMP + Diphosphate + 3-[(3aS,4S,7aS)-7a-Methyl-1,5-dioxo-octahydro-1H-inden-4-yl]propanoyl-CoA (R10769, EC 6.2.1.41). Catalysed by HIP---CoA ligase: SMALA_4570.
* 3-[(3aS,4S,7aS)-7a-Methyl-1,5-dioxo-octahydro-1H-inden-4-yl]propanoyl-CoA <=> 3-[(3aS,4S,5R,7aS)-5-Hydroxy-7a-methyl-1-oxooctahydro-1H-inden-4-yl]propanoyl-CoA (R13475, EC 1.1.-.-). Catalysed by hydroxylacyl dehydrogenase: SMALA_7149.
* Pectin <=> Pectate. Pectin + n H2O <=> n Methanol + Pectate (R02362, EC 3.1.1.11). Catalysed by pectinesterase: SMALA_7445.
* Pectate <=> 4-(4-Deoxy-alpha-D-gluc-4-enuronosyl)-D-galacturonate. Pectate <=> 4-(4-Deoxy-alpha-D-gluc-4-enuronosyl)-D-galacturonate + Pectate (R02361, EC 4.2.2.2). Catalysed by pectate lyase: SMALA_2404; pectate lyase: SMALA_5401.
* L-Rhamnose <=> L-Rhamnulose (R02437, EC 5.3.1.14). Catalysed by L-rhamnose isomerase / sugar isomerase: SMALA_6690.
* L-Rhamnulose <=> L-Rhamnulose 1-phosphate. ATP + L-Rhamnulose <=> ADP + L-Rhamnulose 1-phosphate (R03014, EC 2.7.1.5). Catalysed by rhamnulokinase: SMALA_6688.
* L-Rhamnonate <=> 2-Dehydro-3-deoxy-L-rhamnonate. L-Rhamnonate <=> 2-Dehydro-3-deoxy-L-rhamnonate + H2O (R03774, EC 4.2.1.90). Catalysed by L-rhamnonate dehydratase: SMALA_1534.
* 2,4-Diketo-3-deoxy-L-fuconate <=> (S)-Lactate. 2,4-Diketo-3-deoxy-L-fuconate + H2O <=> (S)-Lactate + Pyruvate (R10691, EC 3.7.1.26). Catalysed by 2,4-didehydro-3-deoxy-L-rhamnonate hydrolase: SMALA_8056.
* D-Mannonate <=> D-Fructuronate. D-Mannonate + NAD+ <=> D-Fructuronate + NADH + H+ (R02454, EC 1.1.1.57). Catalysed by fructuronate reductase: SMALA_7324.
* epsilon-Caprolactone <=> 6-Hydroxyhexanoic acid. epsilon-Caprolactone + H2O <=> 6-Hydroxyhexanoic acid (R03751, EC 3.1.1.17). Catalysed by gluconolactonase: SMALA_8278.
* N-Succinyl-LL-2,6-diaminoheptanedioate <=> LL-2,6-Diaminoheptanedioate. N-Succinyl-LL-2,6-diaminoheptanedioate + H2O <=> Succinate + LL-2,6-Diaminoheptanedioate (R02734, EC 3.5.1.18). Catalysed by succinyl-diaminopimelate desuccinylase: SMALA_5091, SMALA_8092.
* LL-2,6-Diaminoheptanedioate <=> meso-2,6-Diaminoheptanedioate (R02735, EC 5.1.1.7). Catalysed by diaminopimelate epimerase: SMALA_4978, SMALA_5709.
* meso-2,6-Diaminoheptanedioate <=> L-Lysine. meso-2,6-Diaminoheptanedioate <=> L-Lysine + CO2 (R00451, EC 4.1.1.20). Catalysed by diaminopimelate decarboxylase: SMALA_1672, SMALA_3178, SMALA_5298, SMALA_6271, SMALA_6634.
* 4-Hydroxy-3-methoxy-benzaldehyde <=> Vanillate. 4-Hydroxy-3-methoxy-benzaldehyde + NAD+ + H2O <=> Vanillate + NADH + H+ (R05699, EC 1.2.1.67). Catalysed by vanillin dehydrogenase: SMALA_7253.
* L-Fuculose 1-phosphate <=> (S)-Lactaldehyde + Glycerone phosphate. L-Fuculose 1-phosphate <=> Glycerone phosphate + (S)-Lactaldehyde (R02262, EC 4.1.2.17). Catalysed by L-fuculose-phosphate aldolase: SMALA_1808.
* D-Fructose <=> D-Fructose 1-phosphate. Protein N(pi)-phospho-L-histidine + D-Fructose <=> Protein histidine + D-Fructose 1-phosphate (R03232, EC 2.7.1.202). Catalysed by fructose PTS system EIIBC or EIIC component: SMALA_4676.
* 2-Carboxy-2,5-dihydro-5-oxofuran-2-acetate <=> 3-Carboxy-cis,cis-muconate (R03307, EC 5.5.1.2). Catalysed by 3-carboxy-cis,cis-muconate cycloisomerase: SMALA_2483, SMALA_6235.
* 2-Carboxy-2,5-dihydro-5-oxofuran-2-acetate <=> 2-Oxo-2,3-dihydrofuran-5-acetate. 2-Carboxy-2,5-dihydro-5-oxofuran-2-acetate <=> 2-Oxo-2,3-dihydrofuran-5-acetate + CO2 (R03470, EC 4.1.1.44). Catalysed by 4-carboxymuconolactone decarboxylase: SMALA_4644, SMALA_8188; 3-oxoadipate enol-lactonase / 4-carboxymuconolactone decarboxylase: SMALA_2485, SMALA_6052.
* D-Allose 6-phosphate <=> D-Allulose 6-phosphate (R09030, EC 5.3.1.6). Catalysed by ribose 5-phosphate isomerase B: SMALA_1061, SMALA_2629, SMALA_4773, SMALA_5999, SMALA_7811.
* Geraniol <=> Geranial. Geraniol + NADP+ <=> Geranial + NADPH + H+ (R03581, EC 1.1.1.183). Catalysed by alcohol/geraniol dehydrogenase (NADP+): SMALA_3483.
* 3-Hydroxy-3-(4-methylpent-3-en-1-yl)glutaryl-CoA <=> 7-Methyl-3-oxo-6-octenoyl-CoA. 3-Hydroxy-3-(4-methylpent-3-en-1-yl)glutaryl-CoA <=> 7-Methyl-3-oxo-6-octenoyl-CoA + Acetate (R08090, EC 4.1.3.4). Catalysed by hydroxymethylglutaryl-CoA lyase: SMALA_0830, SMALA_2809.
* 7-Methyl-3-oxo-6-octenoyl-CoA <=> 5-Methylhex-4-enoyl-CoA + Acetyl-CoA. 7-Methyl-3-oxo-6-octenoyl-CoA + CoA <=> 5-Methylhex-4-enoyl-CoA + Acetyl-CoA (R08091, EC 2.3.1.16). Catalysed by acetyl-CoA acyltransferase: SMALA_5889.
* (2E)-5-Methylhexa-2,4-dienoyl-CoA <=> 3-Hydroxy-5-methylhex-4-enoyl-CoA. (2E)-5-Methylhexa-2,4-dienoyl-CoA + H2O <=> 3-Hydroxy-5-methylhex-4-enoyl-CoA (R08093, EC 4.2.1.17). Catalysed by enoyl-CoA hydratase: SMALA_0595, SMALA_0722, SMALA_0831, SMALA_1309, SMALA_3404, SMALA_5424, SMALA_7143, SMALA_7393; 3-hydroxyacyl-CoA dehydrogenase / enoyl-CoA hydratase / 3-hydroxybutyryl-CoA epimerase: SMALA_6310.
* 3-Hydroxy-5-methylhex-4-enoyl-CoA <=> 5-Methyl-3-oxo-4-hexenoyl-CoA. 3-Hydroxy-5-methylhex-4-enoyl-CoA + NAD+ <=> 5-Methyl-3-oxo-4-hexenoyl-CoA + NADH + H+ (R08094, EC 1.1.1.35). Catalysed by 3-hydroxyacyl-CoA dehydrogenase / enoyl-CoA hydratase / 3-hydroxybutyryl-CoA epimerase: SMALA_6310.
* 5-Methyl-3-oxo-4-hexenoyl-CoA <=> 3-Methylcrotonyl-CoA. 5-Methyl-3-oxo-4-hexenoyl-CoA + CoA <=> 3-Methylcrotonyl-CoA + Acetyl-CoA (R08095, EC 2.3.1.16). Catalysed by acetyl-CoA acyltransferase: SMALA_5889.
* O-Phospho-L-serine <=> 3-Phosphonooxypyruvate. O-Phospho-L-serine + 2-Oxoglutarate <=> 3-Phosphonooxypyruvate + L-Glutamate (R04173, EC 2.6.1.52). Catalysed by phosphoserine aminotransferase: SMALA_3421.
* 2,3,4,5-Tetrahydrodipicolinate <=> (2S,4S)-4-Hydroxy-2,3,4,5-tetrahydrodipicolinate. 2,3,4,5-Tetrahydrodipicolinate + NAD+ + H2O <=> (2S,4S)-4-Hydroxy-2,3,4,5-tetrahydrodipicolinate + NADH + H+ (R04198, EC 1.17.1.8). Catalysed by 4-hydroxy-tetrahydrodipicolinate reductase: SMALA_5663.
* 2,3,4,5-Tetrahydrodipicolinate <=> (2S,4S)-4-Hydroxy-2,3,4,5-tetrahydrodipicolinate. 2,3,4,5-Tetrahydrodipicolinate + NADP+ + H2O <=> (2S,4S)-4-Hydroxy-2,3,4,5-tetrahydrodipicolinate + NADPH + H+ (R04199, EC 1.17.1.8). Catalysed by 4-hydroxy-tetrahydrodipicolinate reductase: SMALA_5663.
* Protoanemonin <=> cis-Acetylacrylate. Protoanemonin + H2O <=> cis-Acetylacrylate (R05510, EC 3.1.1.45). Catalysed by carboxymethylenebutenolidase: SMALA_0200, SMALA_0553.
* 2-Pyrone-4,6-dicarboxylate <=> (1E)-4-Oxobut-1-ene-1,2,4-tricarboxylate. 2-Pyrone-4,6-dicarboxylate + H2O <=> (1E)-4-Oxobut-1-ene-1,2,4-tricarboxylate (R04277, EC 3.1.1.57). Catalysed by 2-pyrone-4,6-dicarboxylate lactonase: SMALA_3249.
* 2,3,4,5-Tetrahydrodipicolinate <=> N-Succinyl-2-L-amino-6-oxoheptanedioate. Succinyl-CoA + 2,3,4,5-Tetrahydrodipicolinate + H2O <=> CoA + N-Succinyl-2-L-amino-6-oxoheptanedioate (R04365, EC 2.3.1.117). Catalysed by 2,3,4,5-tetrahydropyridine-2,6-dicarboxylate N-succinyltransferase: SMALA_1861.
* N-Succinyl-LL-2,6-diaminoheptanedioate <=> N-Succinyl-2-L-amino-6-oxoheptanedioate. N-Succinyl-LL-2,6-diaminoheptanedioate + 2-Oxoglutarate <=> N-Succinyl-2-L-amino-6-oxoheptanedioate + L-Glutamate (R04475, EC 2.6.1.17). Catalysed by acetylornithine/N-succinyldiaminopimelate aminotransferase: SMALA_6412; N-succinyldiaminopimelate aminotransferase: SMALA_4090.
* 4-Carboxy-4-hydroxy-2-oxoadipate <=> (1E,3E)-4-Hydroxybuta-1,3-diene-1,2,4-tricarboxylate. 4-Carboxy-4-hydroxy-2-oxoadipate <=> (1E)-4-Oxobut-1-ene-1,2,4-tricarboxylate + H2O (R04478, EC 4.2.1.83). Catalysed by 4-oxalmesaconate hydratase: SMALA_3248, SMALA_7815.
* (1E,3E)-4-Hydroxybuta-1,3-diene-1,2,4-tricarboxylate <=> (1E)-4-Oxobut-1-ene-1,2,4-tricarboxylate. (1E)-4-Oxobut-1-ene-1,2,4-tricarboxylate <=> (1E,3E)-4-Hydroxybuta-1,3-diene-1,2,4-tricarboxylate (R07839, EC 5.3.2.8). Catalysed by 4-oxalomesaconate tautomerase: SMALA_0372.
* cis-4-Carboxymethylenebut-2-en-4-olide <=> 2-Maleylacetate. cis-4-Carboxymethylenebut-2-en-4-olide + H2O <=> 2-Maleylacetate (R03893, EC 3.1.1.45). Catalysed by carboxymethylenebutenolidase: SMALA_0200, SMALA_0553.
* Chloroacetaldehyde <=> Chloroacetic acid. Chloroacetaldehyde + NAD+ + H2O <=> Chloroacetic acid + NADH + H+ (R05286, EC 1.2.1.3). Catalysed by aldehyde dehydrogenase (NAD+): SMALA_2264, SMALA_3246, SMALA_3599, SMALA_7669, SMALA_7883.
* Chloroacetic acid <=> Glycolate. Chloroacetic acid + H2O <=> Glycolate + Hydrochloric acid (R05287, EC 3.8.1.2, 3.8.1.3). Catalysed by 2-haloacid dehalogenase: SMALA_0338; haloacetate dehalogenase: SMALA_2230, SMALA_4508.
* trans-3-Chloro-2-propene-1-ol <=> trans-3-Chloroallyl aldehyde. trans-3-Chloro-2-propene-1-ol + NAD+ <=> trans-3-Chloroallyl aldehyde + NADH + H+ (R05233, EC 1.1.1.1). Catalysed by S-(hydroxymethyl)glutathione dehydrogenase / alcohol dehydrogenase: SMALA_2251; alcohol dehydrogenase, propanol-preferring: SMALA_1058, SMALA_2690.
* trans-3-Chloroallyl aldehyde <=> trans-3-Chloroacrylic acid. trans-3-Chloroallyl aldehyde + H2O <=> trans-3-Chloroacrylic acid + 2 H+ (R05237, EC 1.2.1.3). Catalysed by aldehyde dehydrogenase (NAD+): SMALA_2264, SMALA_3246, SMALA_3599, SMALA_7669, SMALA_7883.
* cis-3-Chloro-2-propene-1-ol <=> cis-3-Chloroallyl aldehyde. cis-3-Chloro-2-propene-1-ol + NAD+ <=> cis-3-Chloroallyl aldehyde + NADH + H+ (R05234, EC 1.1.1.1). Catalysed by S-(hydroxymethyl)glutathione dehydrogenase / alcohol dehydrogenase: SMALA_2251; alcohol dehydrogenase, propanol-preferring: SMALA_1058, SMALA_2690.
* cis-3-Chloroallyl aldehyde <=> cis-3-Chloroacrylic acid. cis-3-Chloroallyl aldehyde + H2O <=> cis-3-Chloroacrylic acid + 2 H+ (R05238, EC 1.2.1.3). Catalysed by aldehyde dehydrogenase (NAD+): SMALA_2264, SMALA_3246, SMALA_3599, SMALA_7669, SMALA_7883.
* 4-Hydroxyphthalate <=> 3-Hydroxybenzoate. 4-Hydroxyphthalate <=> 3-Hydroxybenzoate + CO2 (R05375, EC 4.1.1.55). Catalysed by 4,5-dihydroxyphthalate decarboxylase: SMALA_3532, SMALA_7792, SMALA_7812.
* 2-Hydroxy-6-oxoocta-2,4,7-trienoate <=> 2-Hydroxy-2,4-pentadienoate + Acrylic acid. 2-Hydroxy-6-oxoocta-2,4,7-trienoate + H2O <=> 2-Hydroxy-2,4-pentadienoate + Acrylic acid (R05362, EC 3.7.1.9). Catalysed by 2-hydroxymuconate-semialdehyde hydrolase: SMALA_1217.
* Phenylacetaldehyde <=> Phenylacetic acid. Phenylacetaldehyde + NAD+ + H2O <=> Phenylacetic acid + NADH + H+ (R02536, EC 1.2.1.39). Catalysed by phenylacetaldehyde dehydrogenase: SMALA_4548.
* Benzoylacetyl-CoA <=> Benzoyl-CoA. Benzoylacetyl-CoA + CoA <=> Benzoyl-CoA + Acetyl-CoA (R05506, EC 2.3.1.16). Catalysed by acetyl-CoA acyltransferase: SMALA_5889.
* 3-(3-Hydroxyphenyl)propanoic acid <=> 3-(2,3-Dihydroxyphenyl)propanoate. 3-(3-Hydroxyphenyl)propanoic acid + Oxygen + NADH + H+ <=> 3-(2,3-Dihydroxyphenyl)propanoate + H2O + NAD+ (R06786, EC 1.14.13.127). Catalysed by 3-(3-hydroxy-phenyl)propionate hydroxylase: SMALA_0969, SMALA_5694.
* Phenylpropanoate <=> cis-3-(Carboxy-ethyl)-3,5-cyclo-hexadiene-1,2-diol. Phenylpropanoate + Oxygen + NADH + H+ <=> cis-3-(Carboxy-ethyl)-3,5-cyclo-hexadiene-1,2-diol + NAD+ (R06782, EC 1.14.12.19). Catalysed by 3-phenylpropionate/trans-cinnamate dioxygenase ferredoxin reductase component: SMALA_0685, SMALA_2040, SMALA_2446, SMALA_7816, SMALA_8452; 3-phenylpropionate/trans-cinnamate dioxygenase ferredoxin component: SMALA_0686, SMALA_1868, SMALA_8451.
* cis-2-Chloro-4-carboxymethylenebut-2-en-1,4-olide <=> 2-Chloromaleylacetate. cis-2-Chloro-4-carboxymethylenebut-2-en-1,4-olide + H2O <=> 2-Chloromaleylacetate (R05511, EC 3.1.1.45). Catalysed by carboxymethylenebutenolidase: SMALA_0200, SMALA_0553.
* trans-4-Carboxymethylenebut-2-en-4-olide <=> 2-Maleylacetate. trans-4-Carboxymethylenebut-2-en-4-olide + H2O <=> 2-Maleylacetate (R06838, EC 3.1.1.45). Catalysed by carboxymethylenebutenolidase: SMALA_0200, SMALA_0553.
* Biuret <=> Urea-1-carboxylate. Biuret + H2O <=> Urea-1-carboxylate + Ammonia (R05563, EC 3.5.1.84). Catalysed by biuret amidohydrolase: SMALA_1218.
* D-Mannonate <=> 2-Dehydro-3-deoxy-D-gluconate. D-Mannonate <=> 2-Dehydro-3-deoxy-D-gluconate + H2O (R05606, EC 4.2.1.8). Catalysed by mannonate dehydratase: SMALA_0930, SMALA_1196, SMALA_7325, SMALA_7594.
* 2,5-Dichloro-carboxymethylenebut-2-en-4-olide <=> 2,5-Dichloro-4-oxohex-2-enedioate. 2,5-Dichloro-carboxymethylenebut-2-en-4-olide + H2O <=> 2,5-Dichloro-4-oxohex-2-enedioate (R06835, EC 3.1.1.45). Catalysed by carboxymethylenebutenolidase: SMALA_0200, SMALA_0553.
* 1-Hydroxymethylnaphthalene <=> 1-Naphthaldehyde. 1-Hydroxymethylnaphthalene + NAD+ <=> 1-Naphthaldehyde + NADH + H+ (R06917, EC 1.1.1.1). Catalysed by S-(hydroxymethyl)glutathione dehydrogenase / alcohol dehydrogenase: SMALA_2251; alcohol dehydrogenase, propanol-preferring: SMALA_1058, SMALA_2690.
* (2-Naphthyl)methanol <=> 2-Naphthaldehyde. (2-Naphthyl)methanol + NAD+ <=> 2-Naphthaldehyde + NADH + H+ (R06927, EC 1.1.1.1). Catalysed by S-(hydroxymethyl)glutathione dehydrogenase / alcohol dehydrogenase: SMALA_2251; alcohol dehydrogenase, propanol-preferring: SMALA_1058, SMALA_2690.
* 2-Phenylacetamide <=> Phenylacetic acid. 2-Phenylacetamide + H2O <=> Phenylacetic acid + Ammonia (R02540, EC 3.5.1.4). Catalysed by amidase: SMALA_1104, SMALA_3290, SMALA_3747, SMALA_4970, SMALA_7865, SMALA_8245.
* Phenylacetonitrile <=> Phenylacetic acid. Phenylacetonitrile + 2 H2O <=> Phenylacetic acid + Ammonia (R07855, EC 3.5.5.1). Catalysed by nitrilase: SMALA_8274.
* Benzonitrile <=> Benzoate. Benzonitrile + 2 H2O <=> Benzoate + Ammonia (R05591, EC 3.5.5.1). Catalysed by nitrilase: SMALA_8274.
* Benzamide <=> Benzoate. Benzamide + H2O <=> Benzoate + Ammonia (R05590, EC 3.5.1.4). Catalysed by amidase: SMALA_1104, SMALA_3290, SMALA_3747, SMALA_4970, SMALA_7865, SMALA_8245.
* Trinitrotoluene <=> 4-Hydroxylamino-2,6-dinitrotoluene. Trinitrotoluene + 2 NADPH + 2 H+ <=> 4-Hydroxylamino-2,6-dinitrotoluene + 2 NADP+ + H2O (R08014, EC 1.-.-.-). Catalysed by N-ethylmaleimide reductase: SMALA_0254, SMALA_0947, SMALA_1766, SMALA_8356.
* Trinitrotoluene <=> 4-Hydroxylamino-2,6-dinitrotoluene. Trinitrotoluene + 2 NADH + 2 H+ <=> 4-Hydroxylamino-2,6-dinitrotoluene + 2 NAD+ + H2O (R08017, EC 1.-.-.-). Catalysed by N-ethylmaleimide reductase: SMALA_0254, SMALA_0947, SMALA_1766, SMALA_8356.
* Trinitrotoluene <=> 2-Hydroxylamino-4,6-dinitrotoluene. Trinitrotoluene + 2 NADH + 2 H+ <=> 2-Hydroxylamino-4,6-dinitrotoluene + 2 NAD+ + H2O (R08042, EC 1.-.-.-). Catalysed by N-ethylmaleimide reductase: SMALA_0254, SMALA_0947, SMALA_1766, SMALA_8356.
* Nerol <=> cis-Citral. Nerol + NADP+ <=> cis-Citral + NADPH + H+ (R08083, EC 1.1.1.183). Catalysed by alcohol/geraniol dehydrogenase (NADP+): SMALA_3483.
* 5-Fluoromuconolactone <=> 2-Maleylacetate. 5-Fluoromuconolactone + H2O <=> 2-Maleylacetate + Hydrofluoric acid (R08120, EC 3.1.1.45). Catalysed by carboxymethylenebutenolidase: SMALA_0200, SMALA_0553.
* 4-Fluoromuconolactone <=> 2-Maleylacetate. 4-Fluoromuconolactone + H2O <=> 2-Maleylacetate + Hydrofluoric acid (R08121, EC 3.1.1.45). Catalysed by carboxymethylenebutenolidase: SMALA_0200, SMALA_0553.
* L-Fucose <=> L-Fucono-1,5-lactone. L-Fucose + NAD+ <=> L-Fucono-1,5-lactone + NADH + H+ (R08926, EC 1.1.1.122). Catalysed by D-threo-aldose 1-dehydrogenase: SMALA_0955, SMALA_1458.
* L-Fucono-1,5-lactone <=> L-Fuconate. L-Fucono-1,5-lactone + H2O <=> L-Fuconate (R10689, EC 3.1.1.120). Catalysed by L-fucono-1,5-lactonase: SMALA_1457.
* L-Fuconate <=> 2-Dehydro-3-deoxy-L-fuconate. L-Fuconate <=> 2-Dehydro-3-deoxy-L-fuconate + H2O (R03688, EC 4.2.1.68). Catalysed by L-fuconate dehydratase: SMALA_1463.
* 2,3,5-Trichlorodienelactone <=> 2,3,5-Trichloromaleylacetate. 2,3,5-Trichlorodienelactone + H2O <=> 2,3,5-Trichloromaleylacetate (R09136, EC 3.1.1.45). Catalysed by carboxymethylenebutenolidase: SMALA_0200, SMALA_0553.
* 3-Chloro-2-methyldienelactone <=> 3-Chloro-2-methylmaleylacetate. 3-Chloro-2-methyldienelactone + H2O <=> 3-Chloro-2-methylmaleylacetate (R09220, EC 3.1.1.45). Catalysed by carboxymethylenebutenolidase: SMALA_0200, SMALA_0553.
* 2-Chloro-5-methyl-cis-dienelactone <=> 2-Chloro-5-methylmaleylacetate. 2-Chloro-5-methyl-cis-dienelactone + H2O <=> 2-Chloro-5-methylmaleylacetate (R09222, EC 3.1.1.45). Catalysed by carboxymethylenebutenolidase: SMALA_0200, SMALA_0553.
* 1D-chiro-Inositol <=> 1-Keto-D-chiro-inositol. 1D-chiro-Inositol + NAD+ <=> 1-Keto-D-chiro-inositol + NADH + H+ (R09951, EC 1.1.1.369). Catalysed by myo-inositol 2-dehydrogenase / D-chiro-inositol 1-dehydrogenase: SMALA_0395, SMALA_2751, SMALA_7521.
* 5-Androstene-3,17-dione <=> Androstenedione (R09955, EC 5.3.3.1). Catalysed by steroid Delta-isomerase: SMALA_7276, SMALA_7277.
* Methanesulfonic acid <=> Sulfite. Methanesulfonic acid + Reduced FMN + Oxygen <=> FMN + Sulfite + H2O + Formaldehyde (R10206, EC 1.14.14.34, 1.14.14.5). Catalysed by FMN reductase: SMALA_0544, SMALA_6291, SMALA_8489; alkanesulfonate monooxygenase: SMALA_0181, SMALA_0991, SMALA_0992, SMALA_6289, SMALA_8420.
* 2,4-Dimethylphenol <=> 4-Hydroxy-3-methylbenzaldehyde. 2,4-Dimethylphenol + 4 Oxidized azurin + H2O <=> 4-Hydroxy-3-methylbenzaldehyde + 4 Reduced azurin + 4 H+ (R11194, EC 1.17.9.1). Catalysed by 4-cresol dehydrogenase (hydroxylating) flavoprotein subunit: SMALA_8211.
* 2-Aminoethylphosphonate <=> Phosphonoacetaldehyde. 2-Aminoethylphosphonate + Oxygen + H2O <=> Phosphonoacetaldehyde + Ammonia + Hydrogen peroxide (R13389, EC 1.5.3.27). Catalysed by 2-(methylaminoethyl)phosphonate oxidase: SMALA_0922.
* 3,24-Dioxocholest-4-en-26-oyl-CoA <=> 3-Oxochol-4-en-24-oyl-CoA. 3,24-Dioxocholest-4-en-26-oyl-CoA + CoA <=> 3-Oxochol-4-en-24-oyl-CoA + Propanoyl-CoA (R13467, EC 2.3.1.16). Catalysed by acetyl-CoA acyltransferase: SMALA_5889.
* 3,22-Dioxochol-4-en-24-oyl-CoA <=> 3-Oxopregnene-20-carboxyl-CoA. 3,22-Dioxochol-4-en-24-oyl-CoA + CoA <=> 3-Oxopregnene-20-carboxyl-CoA + Acetyl-CoA (R13471, EC 2.3.1.16). Catalysed by acetyl-CoA acyltransferase: SMALA_5889.
* 3-Oxo-4,17-pregnadiene-20-carboxyl-CoA <=> 17-Hydroxy-3-oxo-4-pregnene-20-carboxyl-CoA. 3-Oxo-4,17-pregnadiene-20-carboxyl-CoA + H2O <=> 17-Hydroxy-3-oxo-4-pregnene-20-carboxyl-CoA (R13473, EC 4.2.1.-). Catalysed by 3-oxo-4,17-pregnadiene-20-carboxyl-CoA hydratase alpha subunit: SMALA_3792; 3-oxo-4,17-pregnadiene-20-carboxyl-CoA hydratase beta subunit: SMALA_3791.
* 17-Hydroxy-3-oxo-4-pregnene-20-carboxyl-CoA <=> Androstenedione. 17-Hydroxy-3-oxo-4-pregnene-20-carboxyl-CoA <=> Androstenedione + Propanoyl-CoA (R13474, EC 4.1.3.-). Catalysed by 17-hydroxy-3-oxo-4-pregnene-20-carboxyl-CoA lyase: SMALA_3790.
* 3-[(3aS,4S,5R,7aS)-5-Hydroxy-7a-methyl-1-oxooctahydro-1H-inden-4-yl]-3-oxopropanoyl-CoA <=> (3aS,4S,5R,7aS)-5-Hydroxy-7a-methyl-1-oxooctahydro-1H-indene-4-carboxyl-CoA + Acetyl-CoA. 3-[(3aS,4S,5R,7aS)-5-Hydroxy-7a-methyl-1-oxooctahydro-1H-inden-4-yl]-3-oxopropanoyl-CoA + CoA <=> (3aS,4S,5R,7aS)-5-Hydroxy-7a-methyl-1-oxooctahydro-1H-indene-4-carboxyl-CoA + Acetyl-CoA (R13479, EC 2.3.1.16). Catalysed by acetyl-CoA acyltransferase: SMALA_5889.
* (3aS,4S,5R,7aS)-5-Hydroxy-7a-methyl-1-oxooctahydro-1H-indene-4-carboxyl-CoA <=> (7aS)-7a-Methyl-1,5-dioxo-2,3,5,6,7,7a-hexahydro-1H-indene-4-carboxyl-CoA (R13480). Catalysed by hydroxylacyl dehydrogenase: SMALA_7149; acyl-CoA dehydrogenase: SMALA_7390.
* (3R)-2-(2-carboxyethyl)-3-methyl-6-oxocyclohex-1-ene-1-carboxyl-CoA <=> 9-Carboxy-6-methyl-3,7-dioxononanoyl-CoA. (3R)-2-(2-carboxyethyl)-3-methyl-6-oxocyclohex-1-ene-1-carboxyl-CoA + H2O <=> 9-Carboxy-6-methyl-3,7-dioxononanoyl-CoA (R13482, EC 4.1.-.-). Catalysed by COCHEA-CoA hydrolase alpha subunit: SMALA_7392; COCHEA-CoA hydrolase beta subunit: SMALA_7391.
* 9-Carboxy-6-methyl-3,7-dioxononanoyl-CoA <=> 7-Carboxy-4-methyl-5-oxoheptanoyl-CoA. 9-Carboxy-6-methyl-3,7-dioxononanoyl-CoA + CoA <=> 7-Carboxy-4-methyl-5-oxoheptanoyl-CoA + Acetyl-CoA (R13483, EC 2.3.1.16). Catalysed by acetyl-CoA acyltransferase: SMALA_5889.

## Other genes on the map
* SMALA_6308: alpha-methylacyl-CoA racemase [K01796; EC 5.1.99.4]
* SMALA_7806: 2Fe-2S ferredoxin (FdII) [K04755]
* SMALA_7395: 3-hydroxyl acyl-CoA dehydrogenase [K28225; EC 1.1.-.-]
* SMALA_7148: acyl-CoA dehydrogenase [K28230; EC 1.3.99.-]

## Modules complete in this genome
* Ectoine biosynthesis, aspartate => ectoine (M00033)
* Pentose phosphate pathway (Pentose phosphate cycle) (M00004)
* Pentose phosphate pathway, oxidative phase, glucose-6P => ribulose-5P (M00006)
* Pentose phosphate pathway, non-oxidative phase, fructose-6P => ribose-5P (M00007)
* Assimilatory sulfate reduction, sulfate => H2S (M00176)
* Dissimilatory nitrate reduction, nitrate => ammonia (M00530)
* Phosphate acetyltransferase-acetate kinase pathway, acetyl-CoA => acetate (M00579)
* CAM (Crassulacean acid metabolism), dark (M00168)
